One subsystem of 199.901 (emmamglass/PATHGENN), a genome-scale metabolic model of Campylobacter concisus: 5 reactions and 3 genes.
The model file names no subsystems; reactions are grouped by the subsystem or pathway that their identifiers have in BiGG, VMH, KEGG or MetaCyc, so a group may be only a fragment of its pathway.
Gene identifiers with a prefix, such as lgl:AO203_08880, appear to be sequence matches in KEGG and can belong to other species.

1. 4-carboxymethylenebut-2-en-4-olide lactonohydrolase, EC 3.1.1.45
   trans-4-Carboxymethylenebut-2-en-4-olide + H2O <-> Maleylacetate + H+  (cytosol)
   Genes: lgl:AO203_08880 or xba:C7S18_18470 or llu:AKJ09_01258

2. 4-Carboxymethylenebut-2-en-4-olide lactonohydrolase, EC 3.1.1.45
   4-Carboxymethylenebut-2-en-4-olide + H2O <-> H+ + Maleylacetate  (cytosol)
   Genes: lgl:AO203_08880 or xba:C7S18_18470 or llu:AKJ09_01258

3. 4-carboxymethylenebut-2-en-4-olide lactonohydrolase, EC 3.1.1.45
   2,5-Dichloro-carboxymethylenebut-2-en-4-olide + H2O -> 2,5-Dichloro-4-oxohex-2-enedioate + H+  (cytosol)
   Genes: lgl:AO203_08880 or xba:C7S18_18470 or llu:AKJ09_01258

4. 2,3,5-trichlorodienelactone lactonohydrolase, EC 3.1.1.45
   2,3,5-Trichlorodienelactone + H2O -> 2,3,5-Trichloromaleylacetate + H+  (cytosol)
   Genes: lgl:AO203_08880 or xba:C7S18_18470 or llu:AKJ09_01258

5. Protoanemonin lactonohydrolase, EC 3.1.1.45
   Protoanemonin + H2O <-> cis-Acetylacrylate + H+  (cytosol)
   Genes: lgl:AO203_08880 or xba:C7S18_18470 or llu:AKJ09_01258

Genes: lgl:AO203_08880, xba:C7S18_18470, llu:AKJ09_01258

Subsystem: Chlorocyclohexane and chlorobenzene degradation